One subsystem of Psychrobacter_sp_A19_bc63_testmultiplegenomes (TheMEMOLab/SalmonMicrobialGenomeAtlas_SMGA), a genome-scale metabolic model of an organism or community that the file does not name: 13 reactions and 21 genes.

- D-Erythrose 4-phosphate + H2O + Phosphoenolpyruvate => 2-Dehydro-3-deoxy-D-arabino-heptonate 7-phosphate + phosphate in the cytosol. 3-deoxy-D-arabino-heptulosonate 7-phosphate synthetase (EC 2.5.1.54), encoded by Psychrobacter_sp._A19_bc63__testmultiplegenomes.RAST.CDS.1467.
- 2-Dehydro-3-deoxy-D-arabino-heptonate 7-phosphate => 3-Dehydroquinate + phosphate in the cytosol. 3-dehydroquinate synthase (EC 4.2.3.4), encoded by Psychrobacter_sp._A19_bc63__testmultiplegenomes.RAST.CDS.2945 or Psychrobacter_sp._A19_bc63__testmultiplegenomes.RAST.CDS.2946.
- 3-Dehydroquinate => 3-Dehydroshikimate + H2O in the cytosol. 3-dehydroquinate dehydratase, irreversible (EC 4.2.1.10), encoded by Psychrobacter_sp._A19_bc63__testmultiplegenomes.RAST.CDS.1508.
- 3-Dehydroshikimate + H+ + NADPH <=> NADP+ + Shikimate in the cytosol. shikimate dehydrogenase (EC 1.1.1.25, 1.1.1.282), encoded by Psychrobacter_sp._A19_bc63__testmultiplegenomes.RAST.CDS.61.
- ATP + Shikimate => ADP + H+ + Shikimate 5-phosphate in the cytosol. shikimate kinase (EC 2.7.1.71), encoded by Psychrobacter_sp._A19_bc63__testmultiplegenomes.RAST.CDS.2947.
- Phosphoenolpyruvate + Shikimate 5-phosphate <=> 5-O-(1-Carboxyvinyl)-3-phosphoshikimate + phosphate in the cytosol. 3-phosphoshikimate 1-carboxyvinyltransferase (EC 2.5.1.19), encoded by (Psychrobacter_sp._A19_bc63__testmultiplegenomes.RAST.CDS.1871 or Psychrobacter_sp._A19_bc63__testmultiplegenomes.RAST.CDS.1872) or (Psychrobacter_sp._A19_bc63__testmultiplegenomes.RAST.CDS.1871 or Psychrobacter_sp._A19_bc63__testmultiplegenomes.RAST.CDS.1872).
- 5-O-(1-Carboxyvinyl)-3-phosphoshikimate => chorismate + phosphate in the cytosol. chorismate synthase (EC 4.2.3.5), encoded by Psychrobacter_sp._A19_bc63__testmultiplegenomes.RAST.CDS.2234.
- chorismate => Prephenate in the cytosol. chorismate mutase (EC 5.4.99.5), encoded by (Psychrobacter_sp._A19_bc63__testmultiplegenomes.RAST.CDS.1875 or Psychrobacter_sp._A19_bc63__testmultiplegenomes.RAST.CDS.1874) or (Psychrobacter_sp._A19_bc63__testmultiplegenomes.RAST.CDS.1875 or Psychrobacter_sp._A19_bc63__testmultiplegenomes.RAST.CDS.1874).
- H+ + Prephenate => CO2 + H2O + keto-phenylpyruvate in the cytosol. prephenate dehydratase (EC 4.2.1.51, 4.2.1.91), encoded by (Psychrobacter_sp._A19_bc63__testmultiplegenomes.RAST.CDS.1875 or Psychrobacter_sp._A19_bc63__testmultiplegenomes.RAST.CDS.1874) or (Psychrobacter_sp._A19_bc63__testmultiplegenomes.RAST.CDS.1874 or Psychrobacter_sp._A19_bc63__testmultiplegenomes.RAST.CDS.1875).
- 2-Oxoglutarate + L-phenylalanine <=> L-glutamate + keto-phenylpyruvate in the cytosol. Phenylalanine Transaminase (EC 2.6.1.1, 2.6.1.5, 2.6.1.57), encoded by Psychrobacter_sp._A19_bc63__testmultiplegenomes.RAST.CDS.1838 or (Psychrobacter_sp._A19_bc63__testmultiplegenomes.RAST.CDS.1873 and Psychrobacter_sp._A19_bc63__testmultiplegenomes.RAST.CDS.2978) or (Psychrobacter_sp._A19_bc63__testmultiplegenomes.RAST.CDS.824 or Psychrobacter_sp._A19_bc63__testmultiplegenomes.RAST.CDS.2014 or Psychrobacter_sp._A19_bc63__testmultiplegenomes.RAST.CDS.826 or Psychrobacter_sp._A19_bc63__testmultiplegenomes.RAST.CDS.3467 or Psychrobacter_sp._A19_bc63__testmultiplegenomes.RAST.CDS.825).
- O2 + keto-phenylpyruvate => 2-Hydroxyphenylacetate + CO2 in the cytosol. Phenylpyruvate:Oxygen Oxidoreductase (Hydroxylating, Decarboxylating) (EC 1.13.11.27), encoded by Psychrobacter_sp._A19_bc63__testmultiplegenomes.RAST.CDS.1836.
- O2 + L-phenylalanine + 5,6,7,8-tetrahydrobiopterin => 6,7-dihydrobiopterin + H2O + L-tyrosine in the cytosol. L-Phenylalanine,tetrahydrobiopterin:oxygen oxidoreductase, encoded by Psychrobacter_sp._A19_bc63__testmultiplegenomes.RAST.CDS.1835.
- O2 + L-phenylalanine + 5,6,7,8-tetrahydrobiopterin => 4a-hydroxytetrahydrobiopterin + L-tyrosine in the cytosol. L-Phenylalanine, Tetrahydrobiopterin:Oxygen Oxidoreductase (4-Hydroxylating), encoded by Psychrobacter_sp._A19_bc63__testmultiplegenomes.RAST.CDS.1835.

Genes: Psychrobacter_sp._A19_bc63__testmultiplegenomes.RAST.CDS.1875, Psychrobacter_sp._A19_bc63__testmultiplegenomes.RAST.CDS.1874, Psychrobacter_sp._A19_bc63__testmultiplegenomes.RAST.CDS.2234, Psychrobacter_sp._A19_bc63__testmultiplegenomes.RAST.CDS.1467, Psychrobacter_sp._A19_bc63__testmultiplegenomes.RAST.CDS.2945, Psychrobacter_sp._A19_bc63__testmultiplegenomes.RAST.CDS.2946, Psychrobacter_sp._A19_bc63__testmultiplegenomes.RAST.CDS.1508, Psychrobacter_sp._A19_bc63__testmultiplegenomes.RAST.CDS.1835, Psychrobacter_sp._A19_bc63__testmultiplegenomes.RAST.CDS.1838, Psychrobacter_sp._A19_bc63__testmultiplegenomes.RAST.CDS.1873, Psychrobacter_sp._A19_bc63__testmultiplegenomes.RAST.CDS.2978, Psychrobacter_sp._A19_bc63__testmultiplegenomes.RAST.CDS.824, Psychrobacter_sp._A19_bc63__testmultiplegenomes.RAST.CDS.2014, Psychrobacter_sp._A19_bc63__testmultiplegenomes.RAST.CDS.826, Psychrobacter_sp._A19_bc63__testmultiplegenomes.RAST.CDS.3467, Psychrobacter_sp._A19_bc63__testmultiplegenomes.RAST.CDS.825, Psychrobacter_sp._A19_bc63__testmultiplegenomes.RAST.CDS.1836, Psychrobacter_sp._A19_bc63__testmultiplegenomes.RAST.CDS.1871, Psychrobacter_sp._A19_bc63__testmultiplegenomes.RAST.CDS.1872, Psychrobacter_sp._A19_bc63__testmultiplegenomes.RAST.CDS.61, Psychrobacter_sp._A19_bc63__testmultiplegenomes.RAST.CDS.2947

Subsystem: Phenylalanine metabolism